One subsystem of AGORA2 Salmonella enterica subsp enterica serovar Agona str 06 O 05, a genome-scale metabolic model of Salmonella enterica subsp enterica serovar Agona str 06 O 05, version 2.01: 18 reactions and 29 genes.

1. ADP:alpha-D-aldose-1-phosphate adenylyltransferase
   ADP + beta-L-Aldose 1-phosphate ⇌ ADP-aldose + phosphate  (cytosol)
   Genes: WP_001092269.1

2. Amide hydrolase
   Amide + H2O ⇌ R total + Ammonium  (cytosol)
   Genes: SA06_RS21865 or WP_000789870.1

3. cyclic 2,3-diphosphoglycerate synthase
   2,3-bisphosphonato-D-glycerate(5-) + ATP + H+ ⇌ ADP + Cyclic 2,3-bisphospho-D-glycerate + phosphate  (cytosol)
   Genes: SA06_RS07730 or WP_001219244.1

4. D-Glyceraldehyde 3-phosphate phosphatase
   L-arginine + Glyceraldehyde 3-phosphate ⇌ H+ + L-N2-(2-Carboxyethyl)arginine + phosphate  (cytosol)
   Genes: SA06_RS11690 or WP_000357288.1

5. Carboxylic Acid Dissociation, EC 4.2.1.1
   CO2 + H2O ⇌ H+ + Bicarbonate  (cytosol)
   Genes: SA06_RS26300 or WP_000651591.1

6. Peptidylproline Cis-Trans-Isomerase, EC 5.2.1.8
   Peptidylproline-(Omega=0) ⇌ Peptidylproline-(Omega=180)  (cytosol)
   Genes: WP_000969432.1 or WP_000861341.1

7. S-Adenosyl-L-Methionine:tRNA Guanine N7-Methyltransferase;, EC 2.1.1.33
   tRNA-Containing-N7-Methylguanine + S-Adenosyl-L-homocysteine + H+ ⇌ tRNA-Guanine + S-Adenosyl-L-methionine  (cytosol)
   Genes: WP_006493490.1

8. S-Adenosyl-L-Methionine:2- (3-Carboxy-3-Aminopropyl)-L-Histidine Methyltransferase, EC 2.1.1.98
   Peptide-2-[3-Carboxy-3-(Methylammonio)Propyl]-L-Histidine + S-Adenosyl-L-homocysteine + H+ ⇌ Peptide-2-(3-Carboxy-3-Aminopropyl)-L-Histidine + S-Adenosyl-L-methionine  (cytosol)
   Genes: WP_000068738.1

9. Aminoacyl-tRNA Aminoacylhydrolase, EC 3.1.1.29
   N-Substituted-Aminoacyl-tRNA + H2O → N-Substituted-Amino-Acid + tRNA  (cytosol)
   Genes: SA06_RS25295

10. 2-Oxo-acid carboxy-lyase
   2-Oxocarboxylate + H+ ⇌ Aldehyde + CO2  (cytosol)
   Genes: SA06_RS20235

11. primary_alcohol:NAD+ oxidoreductase
   Primary alcohol + NAD+ ⇌ Aldehyde + H+ + NADH  (cytosol)
   Genes: SA06_RS17365 or SA06_RS27020 or WP_000152567.1 or SA06_RS16450 or WP_000864936.1

12. alcohol:NAD+ oxidoreductase
   2-Hydroxymethylnaphthalene + NAD+ ⇌ 2-Naphthaldehyde + H+ + NADH  (cytosol)
   Genes: WP_000864936.1 or WP_000152567.1 or SA06_RS16450 or SA06_RS27020 or SA06_RS17365

13. alcohol:NAD+ oxidoreductase
   1-Hydroxymethylnaphthalene + NAD+ ⇌ 1-Naphthaldehyde + H+ + NADH  (cytosol)
   Genes: SA06_RS17365 or SA06_RS27020 or WP_000152567.1 or SA06_RS16450 or WP_000864936.1

14. Orthophosphoric-monoester phosphohydrolase (alkaline optimum)
   H2O + Phosphate monoester ⇌ H+ + alcohol + phosphate  (cytosol)
   Genes: WP_000217910.1 or WP_000985574.1

15. NAD+:peptide-diphthamide N-(ADP-D-ribosyl)transferase
   NAD+ + Peptide diphthamide ⇌ H+ + Nicotinamide + Peptide N-(ADP-D-ribosyl)diphthamide  (cytosol)
   Genes: SA06_RS23630 or WP_000477840.1

16. [Acetyl-CoA carboxylase] phosphate phosphohydrolase
   [Acetyl-CoA carboxylase] phosphate + H2O ⇌ [Acetyl-CoA carboxylase] + H+ + phosphate  (cytosol)
   Genes: WP_000482226.1

17. Peroxidase (Multiple Substrates), EC 1.11.1.21, 1.11.1.6, 1.11.1.7
   Hydrogen peroxide + methanol → formaldehyde + 2 H2O  (cytosol)
   Genes: (SA06_RS21830 or WP_000019105.1 or SA06_RS18450) or (SA06_RS21830 or WP_000244731.1)

18. Secondary_alcohol:NAD+ oxidoreductase
   Secondary alcohol + NAD+ ⇌ H+ + Ketone + NADH  (cytosol)
   Genes: SA06_RS17365 or SA06_RS27020 or WP_000152567.1 or SA06_RS16450 or WP_000864936.1

Genes: WP_001092269.1, SA06_RS21865, WP_000789870.1, SA06_RS07730, WP_001219244.1, SA06_RS11690, WP_000357288.1, SA06_RS26300, WP_000651591.1, WP_000969432.1, WP_000861341.1, WP_006493490.1, SA06_RS25295, WP_000068738.1, SA06_RS20235, WP_000864936.1, WP_000152567.1, SA06_RS16450, SA06_RS27020, SA06_RS17365, WP_000217910.1, WP_000985574.1, SA06_RS23630, WP_000477840.1, WP_000482226.1, SA06_RS21830, WP_000019105.1, SA06_RS18450, WP_000244731.1

Subsystem: Miscellaneous